A KEGG organism pathway
Organism: Enterobacter sp. YSU (Prokaryotes > Bacteria > Enterobacteria > Enterobacter)
The steps and any description are KEGG's general ones. This genome's genes are matched to them by orthology.
Only part of this genome's gene assignments is listed here.

[Reaction sequence 1]
(1) L-Glutamine => Carbamoyl phosphate. 2 ATP + L-Glutamine + HCO3- + H2O <=> 2 ADP + Orthophosphate + L-Glutamate + Carbamoyl phosphate (R00575, EC 6.3.5.5). Catalysed by carbamoyl-phosphate synthase large subunit: carB (H2Z33_04530); carbamoyl-phosphate synthase small subunit: carA (H2Z33_04535).
(2) Carbamoyl phosphate => N-Carbamoyl-L-aspartate. Carbamoyl phosphate + L-Aspartate <=> Orthophosphate + N-Carbamoyl-L-aspartate (R01397, EC 2.1.3.2). Catalysed by aspartate carbamoyltransferase catalytic subunit: pyrB (H2Z33_05415); aspartate carbamoyltransferase regulatory subunit: pyrI (H2Z33_05420).
(3) N-Carbamoyl-L-aspartate <=> (S)-Dihydroorotate. (S)-Dihydroorotate + H2O <=> N-Carbamoyl-L-aspartate (R01993, EC 3.5.2.3). Catalysed by dihydroorotase: H2Z33_05515.
(4) (S)-Dihydroorotate <=> Orotate. (S)-Dihydroorotate + Quinone <=> Orotate + Hydroquinone (R01868, EC 1.3.5.2). Catalysed by dihydroorotate dehydrogenase: pyrD (H2Z33_22900).
(5) Orotate + 5-Phospho-alpha-D-ribose 1-diphosphate <=> Orotidine 5'-phosphate. Orotidine 5'-phosphate + Diphosphate <=> Orotate + 5-Phospho-alpha-D-ribose 1-diphosphate (R01870, EC 2.4.2.10). Catalysed by orotate phosphoribosyltransferase: pyrE (H2Z33_07135).
(6) Orotidine 5'-phosphate => UMP. Orotidine 5'-phosphate <=> UMP + CO2 (R00965, EC 4.1.1.23). Catalysed by orotidine-5'-phosphate decarboxylase: pyrF (H2Z33_18755).

[Reaction sequence 2]
(1) UMP <=> UDP. ATP + UMP <=> ADP + UDP (R00158, EC 2.7.4.22). Catalysed by uridylate kinase: pyrH (H2Z33_03885).
(2) UDP <=> UTP. ATP + UDP <=> ADP + UTP (R00156, EC 2.7.4.6). Catalysed by nucleoside-diphosphate kinase: ndk (H2Z33_14935).
(3) UTP => CTP. ATP + UTP + Ammonia <=> ADP + Orthophosphate + CTP (R00571, EC 6.3.4.2). Catalysed by CTP synthase: pyrG (H2Z33_13445). Alternatively: ATP + UTP + L-Glutamine + H2O <=> ADP + Orthophosphate + CTP + L-Glutamate (R00573, EC 6.3.4.2). Catalysed by CTP synthase: pyrG.
(4) CTP <=> CDP. ATP + CDP <=> ADP + CTP (R00570, EC 2.7.4.6). Catalysed by nucleoside-diphosphate kinase: ndk.

[Reaction sequence 3 (genes listed for only part of it)]
(1) UDP => dUDP. dUDP + Thioredoxin disulfide + H2O <=> Thioredoxin + UDP (R02018, EC 1.17.4.1). Catalysed by ribonucleoside-diphosphate reductase alpha chain: nrdE (H2Z33_13925), nrdA (H2Z33_15950); ribonucleoside-diphosphate reductase beta chain: nrdF (H2Z33_13920), nrdB (H2Z33_15945).
(2) dUDP <=> dUTP. ATP + dUDP <=> ADP + dUTP (R02331, EC 2.7.4.6). Catalysed by nucleoside-diphosphate kinase: ndk.
(3) dUTP => dUMP. dUTP + H2O <=> dUMP + Diphosphate (R02100, EC 3.6.1.23). Catalysed by dUTP diphosphatase: dut (H2Z33_07125).
(4) dUMP => dTMP. dUMP + 5,10-Methylenetetrahydrofolate <=> Dihydrofolate + dTMP (R02101, EC 2.1.1.45). Catalysed by thymidylate synthase: thyA (H2Z33_13260).
(5) dTMP => dTDP. Reaction R02094.
(6) dTDP <=> dTTP. ATP + dTDP <=> ADP + dTTP (R02093, EC 2.7.4.6). Catalysed by nucleoside-diphosphate kinase: ndk.

[Reaction sequence 4]
(1) Uracil => (Z)-3-Ureidoacrylate peracid. Uracil + Reduced FMN + Oxygen <=> (Z)-3-Ureidoacrylate peracid + FMN (R09936, EC 1.14.99.46). Catalysed by pyrimidine oxygenase: rutA (H2Z33_22640); flavin reductase: rutF (H2Z33_22665).
(2) (Z)-3-Ureidoacrylate peracid => (Z)-3-Peroxyaminoacrylate. (Z)-3-Ureidoacrylate peracid + H2O <=> (Z)-3-Peroxyaminoacrylate + Carbamate (R09947, EC 3.5.1.110). Catalysed by ureidoacrylate peracid hydrolase: rutB (H2Z33_22645).
(3) (Z)-3-Peroxyaminoacrylate <=> Aminoacrylate (R09982). Catalysed by aminoacrylate peracid reductase: rutC (H2Z33_22650).
(4) Aminoacrylate => 3-Oxopropanoate. Aminoacrylate + H2O <=> 3-Oxopropanoate + Ammonia (R09983, EC 3.5.1.-). Catalysed by aminoacrylate hydrolase: rutD (H2Z33_22655).
(5) 3-Oxopropanoate => 3-Hydroxypropanoate. 3-Hydroxypropanoate + NADP+ <=> 3-Oxopropanoate + NADPH + H+ (R09289, EC 1.1.1.-). Catalysed by 3-hydroxy acid dehydrogenase / malonic semialdehyde reductase: ydfG (H2Z33_20405).

[Reaction sequence 5]
(1) ADP => dADP. dADP + Thioredoxin disulfide + H2O <=> Thioredoxin + ADP (R02017, EC 1.17.4.1). Catalysed by ribonucleoside-diphosphate reductase alpha chain: nrdE, nrdA; ribonucleoside-diphosphate reductase beta chain: nrdF, nrdB.
(2) dADP => dATP. ATP + dADP <=> ADP + dATP (R01137, EC 2.7.4.6). Catalysed by nucleoside-diphosphate kinase: ndk.
(3) New starting compound: GDP => dGDP. dGDP + Thioredoxin disulfide + H2O <=> GDP + Thioredoxin (R02019, EC 1.17.4.1). Catalysed by ribonucleoside-diphosphate reductase alpha chain: nrdE, nrdA; ribonucleoside-diphosphate reductase beta chain: nrdF, nrdB.
(4) dGDP => dGTP. ATP + dGDP <=> ADP + dGTP (R01857, EC 2.7.4.6). Catalysed by nucleoside-diphosphate kinase: ndk.
(5) New starting compound: CDP => dCDP. dCDP + Thioredoxin disulfide + H2O <=> Thioredoxin + CDP (R02024, EC 1.17.4.1). Catalysed by ribonucleoside-diphosphate reductase alpha chain: nrdE, nrdA; ribonucleoside-diphosphate reductase beta chain: nrdF, nrdB.
(6) dCDP <=> dCTP. ATP + dCDP <=> ADP + dCTP (R02326, EC 2.7.4.6). Catalysed by nucleoside-diphosphate kinase: ndk.
(7) New starting compound: UDP => dUDP. Reaction R02018 (nrdE, nrdA, nrdF, nrdB), as in step 1 of reaction sequence 3.
(8) dUDP <=> dUTP. Reaction R02331 (ndk), as in step 2 of reaction sequence 3.

[Further reactions]
Uracil => UMP. UMP + Diphosphate <=> Uracil + 5-Phospho-alpha-D-ribose 1-diphosphate (R00966, EC 2.4.2.9). Catalysed by uracil phosphoribosyltransferase: upp (H2Z33_15105).
UMP => Uridine. UMP + H2O <=> Uridine + Orthophosphate (R00963, EC 3.1.3.5, 3.1.3.-). Catalysed by 5'-nucleotidase: nagD (H2Z33_01415); 5'/3'-nucleotidase: surE (H2Z33_13560); pyrimidine 5'-nucleotidase: yjjG (H2Z33_04830).
Uridine => UMP. ATP + Uridine <=> ADP + UMP (R00964, EC 2.7.1.48). Catalysed by uridine kinase: udk (H2Z33_16650).
UMP => Uracil. UMP + H2O <=> Uracil + D-Ribose 5-phosphate (R12955, EC 3.2.2.10). Catalysed by pyrimidine/purine-5'-nucleotide nucleosidase: ppnN (H2Z33_13375).
Uridine => UMP. UTP + Uridine <=> UDP + UMP (R00967). Catalysed by uridine kinase: udk.
Uridine => UMP. GTP + Uridine <=> GDP + UMP (R00968, EC 2.7.1.48). Catalysed by uridine kinase: udk.
Uridine => UMP. ITP + Uridine <=> IDP + UMP (R00970). Catalysed by uridine kinase: udk.
Uridine => Uracil. Uridine + H2O <=> Uracil + D-Ribose (R01080, EC 3.2.2.3, 3.2.2.8). Catalysed by pyrimidine-specific ribonucleoside hydrolase: rihA (H2Z33_01510).
Uridine <=> Uracil. Uridine + Orthophosphate <=> Uracil + alpha-D-Ribose 1-phosphate (R01876, EC 2.4.2.2, 2.4.2.3). Catalysed by uridine phosphorylase: udp (H2Z33_06730); purine/pyrimidine-nucleoside phosphorylase: ppnP (H2Z33_02900).
Uridine => UMP. dGTP + Uridine <=> dGDP + UMP (R01880). Catalysed by uridine kinase: udk.
Uridine => UMP. dTTP + Uridine <=> dTDP + UMP (R02097). Catalysed by uridine kinase: udk.
Uridine => UMP. dCTP + Uridine <=> dCDP + UMP (R02327). Catalysed by uridine kinase: udk.
Uridine => UMP. dUTP + Uridine <=> dUDP + UMP (R02332). Catalysed by uridine kinase: udk.
dUMP => Deoxyuridine. dUMP + H2O <=> Deoxyuridine + Orthophosphate (R02102, EC 3.1.3.5, 3.1.3.89, 3.1.3.-). Catalysed by 5'-nucleotidase: nagD; 5'/3'-nucleotidase: surE; 5'-deoxynucleotidase: yfbR (H2Z33_15750); pyrimidine 5'-nucleotidase: yjjG.
Deoxyuridine => dUMP. ATP + Deoxyuridine <=> ADP + dUMP (R02099, EC 2.7.1.21). Catalysed by thymidine kinase: tdk (H2Z33_18525).
Deoxyuridine <=> Uracil. Deoxyuridine + Orthophosphate <=> Uracil + 2-Deoxy-D-ribose 1-phosphate (R02484, EC 2.4.2.3, 2.4.2.4). Catalysed by uridine phosphorylase: udp; thymidine phosphorylase: deoA (H2Z33_04785).
dTMP => Thymidine. dTMP + H2O <=> Thymidine + Orthophosphate (R01569, EC 3.1.3.5, 3.1.3.89, 3.1.3.-). Catalysed by 5'-nucleotidase: nagD; 5'/3'-nucleotidase: surE; 5'-deoxynucleotidase: yfbR; pyrimidine 5'-nucleotidase: yjjG.
Thymidine => dTMP. ATP + Thymidine <=> ADP + dTMP (R01567, EC 2.7.1.21). Catalysed by thymidine kinase: tdk.
dTMP => Thymine. dTMP + H2O <=> Thymine + 2-Deoxy-D-ribose 1-phosphate (R12956, EC 3.2.2.10). Catalysed by pyrimidine/purine-5'-nucleotide nucleosidase: ppnN.
Thymidine <=> Thymine + 2-Deoxy-D-ribose 1-phosphate. Thymidine + Orthophosphate <=> Thymine + 2-Deoxy-D-ribose 1-phosphate (R01570, EC 2.4.2.2, 2.4.2.4). Catalysed by thymidine phosphorylase: deoA; purine/pyrimidine-nucleoside phosphorylase: ppnP.
dTTP => dTMP. dTTP + H2O <=> dTMP + Diphosphate (R11323, EC 3.6.1.9, 3.6.1.-). Catalysed by nucleoside triphosphate diphosphatase: mazG (H2Z33_13440); nucleoside triphosphate pyrophosphatase: maf (H2Z33_10645).
Ureidoacrylate => Aminoacrylate + Carbamate. Ureidoacrylate + H2O <=> Aminoacrylate + Carbamate (R09980, EC 3.5.1.110). Catalysed by ureidoacrylate peracid hydrolase: rutB.
UTP => UMP. UTP + H2O <=> UMP + Diphosphate (R00662, EC 3.6.1.9, 3.6.1.-). Catalysed by nucleoside triphosphate diphosphatase: mazG; nucleoside triphosphate pyrophosphatase: maf.
UTP => dUTP. UTP + Formate <=> dUTP + CO2 + H2O (R11635, EC 1.1.98.6). Catalysed by ribonucleoside-triphosphate reductase (formate): nrdD (H2Z33_05485).
CTP => CMP. CTP + H2O <=> CMP + Diphosphate (R00515, EC 3.6.1.9, 3.6.1.-). Catalysed by nucleoside triphosphate diphosphatase: mazG; nucleoside triphosphate pyrophosphatase: maf.
CMP => Cytosine. CMP + H2O <=> Cytosine + D-Ribose 5-phosphate (R00510, EC 3.2.2.10). Catalysed by pyrimidine/purine-5'-nucleotide nucleosidase: ppnN.
Cytosine <=> Cytidine. Cytidine + Orthophosphate <=> Cytosine + alpha-D-Ribose 1-phosphate (R02296, EC 2.4.2.2). Catalysed by purine/pyrimidine-nucleoside phosphorylase: ppnP.
Cytidine => CMP. ATP + Cytidine <=> ADP + CMP (R00513, EC 2.7.1.48). Catalysed by uridine kinase: udk.
CMP => Cytidine. CMP + H2O <=> Cytidine + Orthophosphate (R00511, EC 3.1.3.5, 3.1.3.-). Catalysed by 5'-nucleotidase: nagD; 5'/3'-nucleotidase: surE; pyrimidine 5'-nucleotidase: yjjG.
Cytidine => CMP. UTP + Cytidine <=> UDP + CMP (R00516). Catalysed by uridine kinase: udk.
CMP <=> CDP. ATP + CMP <=> ADP + CDP (R00512, EC 2.7.4.25). Catalysed by CMP/dCMP kinase: cmk (H2Z33_23040).
dCMP => Deoxycytidine. dCMP + H2O <=> Deoxycytidine + Orthophosphate (R01664, EC 3.1.3.5, 3.1.3.89, 3.1.3.-). Catalysed by 5'-nucleotidase: nagD; 5'/3'-nucleotidase: surE; 5'-deoxynucleotidase: yfbR; pyrimidine 5'-nucleotidase: yjjG.
dCMP <=> dCDP. ATP + dCMP <=> ADP + dCDP (R01665, EC 2.7.4.25). Catalysed by CMP/dCMP kinase: cmk.
2'-Deoxy-5-hydroxymethylcytidine-5'-diphosphate => 2'-Deoxy-5-hydroxymethylcytidine-5'-triphosphate. 2'-Deoxy-5-hydroxymethylcytidine-5'-diphosphate + ATP <=> 2'-Deoxy-5-hydroxymethylcytidine-5'-triphosphate + ADP (R00139, EC 2.7.4.6). Catalysed by nucleoside-diphosphate kinase: ndk.
Deoxycytidine => Deoxyuridine. Deoxycytidine + H2O <=> Deoxyuridine + Ammonia (R02485, EC 3.5.4.5). Catalysed by cytidine deaminase: cdd (H2Z33_16225).
dCTP => dUTP. dCTP + H2O <=> dUTP + Ammonia (R02325, EC 3.5.4.13). Catalysed by dCTP deaminase: dcd (H2Z33_16655).
Cytidine => CMP. GTP + Cytidine <=> GDP + CMP (R00517, EC 2.7.1.48). Catalysed by uridine kinase: udk.
Cytidine => CMP. dATP + Cytidine <=> dADP + CMP (R01548). Catalysed by uridine kinase: udk.
Cytidine => Uridine. Cytidine + H2O <=> Uridine + Ammonia (R01878, EC 3.5.4.5). Catalysed by cytidine deaminase: cdd.
Cytidine => CMP. dGTP + Cytidine <=> dGDP + CMP (R02091). Catalysed by uridine kinase: udk.
Cytidine => Cytosine. Cytidine + H2O <=> Cytosine + D-Ribose (R02137, EC 3.2.2.8). Catalysed by pyrimidine-specific ribonucleoside hydrolase: rihA.
Cytidine => CMP. dCTP + Cytidine <=> dCDP + CMP (R02371). Catalysed by uridine kinase: udk.
Cytidine => CMP. dUTP + Cytidine <=> dUDP + CMP (R02372). Catalysed by uridine kinase: udk.
CTP => dCTP. CTP + Formate <=> dCTP + CO2 + H2O (R11636, EC 1.1.98.6). Catalysed by ribonucleoside-triphosphate reductase (formate): nrdD.
3'-UMP => Uridine. 3'-UMP + H2O <=> Uridine + Orthophosphate (R01877, EC 3.1.3.6). Catalysed by 5'/3'-nucleotidase: surE.
3'-CMP => Cytidine. 3'-CMP + H2O <=> Cytidine + Orthophosphate (R02370, EC 3.1.3.6). Catalysed by 5'/3'-nucleotidase: surE.

Name of this pathway: Pyrimidine metabolism - Enterobacter sp. YSU
KEGG pathway enty00240
Class: Metabolism > Nucleotide metabolism

[Modules complete in this genome]
De novo pyrimidine biosynthesis, glutamine (+ PRPP) => UMP (M00051)
Pyrimidine ribonucleotide biosynthesis, UMP => UDP/UTP,CDP/CTP (M00052)
Deoxyribonucleotide biosynthesis, ADP/GDP/CDP/UDP => dATP/dGTP/dCTP/dUTP (M00053)
Pyrimidine deoxyribonucleotide biosynthesis, UDP => dTTP (M00938)
Pyrimidine degradation, uracil => 3-hydroxypropanoate (M00939)
